91892.16 (emmamglass/PATHGENN): Biotin metabolism
Organism: Legionella pneumophila subsp. fraseri
7 reactions and 10 genes.
The model file names no subsystems; reactions are grouped by the subsystem or pathway that their identifiers have in BiGG, VMH, KEGG or MetaCyc, so a group may be only a fragment of its pathway.
Gene identifiers with a prefix, such as tci:A7K98_06405, appear to be sequence matches in KEGG and can belong to other species.

1. S-Adenosyl-L-Methionine:Malonyl-Coa O-Methyltransferase (rxn16385_c), EC 2.1.1.197
   S-Adenosyl-L-methionine + Malonyl-CoA <=> Malonyl-CoA methyl ester + S-Adenosyl-homocysteine  (cytosol)
   Genes: tci:A7K98_06405 or gpb:HDN1F_04120 or lpf:lpl2251

2. 6-Carboxyhexanoyl-Coa:L-Alanine C-Carboxyhexanoyltransferase (Decarboxylating) (rxn02297_c), EC 2.3.1.47
   Pimeloyl-CoA + L-Alanine + H+ <=> 8-Amino-7-oxononanoate + CoA + CO2  (cytosol)
   Genes: lph:LPV_1599 or bmar:HF888_14295

3. 7,8-diaminonanoate transaminase (rxn27779_c), EC 2.6.1.62
   S-Adenosyl-L-methionine + 8-Amino-7-oxononanoate <=> S-Adenosyl-4-methylthio-2-oxobutanoate + 7-8-Diaminononanoate  (cytosol)
   Genes: lpc:LPC_0885

4. 7,8-Diaminononanoate:carbon-dioxide cyclo-ligase (rxn27785_c), EC 6.3.3.3
   7-8-Diaminononanoate + ATP + CO2 => Dethiobiotin + ADP + Phosphate + 3 H+  (cytosol)
   Genes: lpc:LPC_0889 or sgl:SG1466

5. Biotin:CoA ligase (AMP-forming) (rxn00792_c), EC 6.2.1.11, 6.3.4.10, 6.3.4.11
   BIOT + ATP => Biotinyl-5-AMP + PPi  (cytosol)
   Genes: lpn:lpg0783

6. Biotinyl-5'-AMP:apo-[carboxylase] ligase (AMP-forming) (rxn06864_c), EC 6.3.4.10, 6.3.4.11, 6.3.4.15
   Apo-[carboxylase] + Biotinyl-5-AMP <=> Holo-[carboxylase] + AMP + 2 H+  (cytosol)
   Genes: lpn:lpg0783

7. Pimelyl-[Acyl-Carrier Protein] Methyl Ester Hydrolase (rxn16573_c), EC 3.1.1.85
   O-[S-(6-methoxycarbonylhexanoyl)pantetheine-4'-phosphoryl]-L-serine(1-) residue + H2O <=> 7-Hydroxy-7-oxoheptanoyl-[acyl-carrier protein] + Methanol  (cytosol)
   Genes: lpo:LPO_1474